Pathway: Biosynthesis of nucleotide sugars - Candidatus Nitrosocosmicus oleophilus
KEGG pathway taa01250
Organism: Candidatus Nitrosocosmicus oleophilus (Prokaryotes > Archaea > Nitrososphaerota > Nitrosocosmicus)
Projected from a reference pathway through KEGG orthologs, so not all of it need apply to this organism.
Class: Pathway map

[GDP-Man biosynthesis, Fru-6P => GDP-Man (module M01000, complete in this genome)]
(1) D-Fructose 6-phosphate <=> D-Mannose 6-phosphate. D-Mannose 6-phosphate <=> D-Fructose 6-phosphate (R00772, EC 5.3.1.8). Catalysed by mannose-6-phosphate isomerase: algA (NMY3_02944).
(2) D-Mannose 6-phosphate <=> D-Mannose 1-phosphate (R01818, EC 5.4.2.8). Catalysed by phosphomannomutase: algC (NMY3_00476); phosphomannomutase / phosphoglucomutase: glmM (NMY3_00934).
(3) D-Mannose 1-phosphate => GDP-mannose. GTP + D-Mannose 1-phosphate <=> Diphosphate + GDP-mannose (R00885, EC 2.7.7.13). Catalysed by mannose-1-phosphate guanylyltransferase: gtaB (NMY3_01841), hddC_1 (NMY3_02313), hddC_2 (NMY3_02517).

[UDP-ManNAcA biosynthesis, UDP-GlcNAc => UDP-ManNAcA (module M01014, complete in this genome)]
(1) UDP-N-acetyl-alpha-D-glucosamine <=> UDP-N-acetyl-D-mannosamine (R00420, EC 5.1.3.14). Catalysed by UDP-N-acetylglucosamine 2-epimerase (non-hydrolysing): wbpI (NMY3_03378).
(2) UDP-N-acetyl-D-mannosamine => UDP-N-acetyl-D-mannosaminouronate. UDP-N-acetyl-D-mannosamine + 2 NAD+ + H2O <=> UDP-N-acetyl-D-mannosaminouronate + 2 NADH + 2 H+ (R03317, EC 1.1.1.336). Catalysed by UDP-N-acetyl-D-mannosaminuronic acid dehydrogenase: wbpA_1 (NMY3_01400), wbpA_2 (NMY3_01887), wbpA_4 (NMY3_02476).

[UDP-GlcNAc biosynthesis, eukaryotes, Fru-6P => UDP-GlcNAc (module M00892, partly present)]
(1) D-Fructose 6-phosphate => D-Glucosamine 6-phosphate. L-Glutamine + D-Fructose 6-phosphate <=> L-Glutamate + D-Glucosamine 6-phosphate (R00768, EC 2.6.1.16). Catalysed by glutamine---fructose-6-phosphate transaminase (isomerizing): glmS_2 (NMY3_03260).
(2) D-Glucosamine 6-phosphate => N-Acetyl-D-glucosamine 6-phosphate. Acetyl-CoA + D-Glucosamine 6-phosphate <=> CoA + N-Acetyl-D-glucosamine 6-phosphate (R02058, EC 2.3.1.4). Catalysed by glucosamine-phosphate N-acetyltransferase: NMY3_00921.
(3) N-Acetyl-D-glucosamine 6-phosphate => N-Acetyl-alpha-D-glucosamine 1-phosphate. Reaction R08193. No gene is listed for this step.
(4) N-Acetyl-alpha-D-glucosamine 1-phosphate => UDP-N-acetyl-alpha-D-glucosamine. Reaction R00416. No gene is listed for this step.

[Further reactions]
GDP-4-dehydro-6-deoxy-D-mannose => GDP-4-amino-4,6-dideoxy-alpha-D-mannose. GDP-4-amino-4,6-dideoxy-alpha-D-mannose + 2-Oxoglutarate <=> GDP-4-dehydro-6-deoxy-D-mannose + L-Glutamate (R10460, EC 2.6.1.102). Catalysed by perosamine synthetase: fdtB (NMY3_00753).
alpha-D-Glucose 6-phosphate => D-Glucose 1-phosphate. D-Glucose 1-phosphate <=> alpha-D-Glucose 6-phosphate (R00959, EC 5.4.2.2). Catalysed by phosphomannomutase / phosphoglucomutase: glmM.
alpha-D-Galactose 1-phosphate => UDP-alpha-D-galactose. UDP-glucose + alpha-D-Galactose 1-phosphate <=> D-Glucose 1-phosphate + UDP-alpha-D-galactose (R00955, EC 2.7.7.12). Catalysed by UDPglucose--hexose-1-phosphate uridylyltransferase: galT (NMY3_02355).
UDP-glucose <=> UDP-alpha-D-galactose (R00291, EC 5.1.3.2). Catalysed by UDP-glucose 4-epimerase: NMY3_02577.

[Modules complete in this genome]
UDP-ManNAcA biosynthesis, UDP-GlcNAc => UDP-ManNAcA (M01014)
GDP-Man biosynthesis, Fru-6P => GDP-Man (M01000)
